MetaCyc:NAD de novo biosynthesis I in an organism or community that the file does not name
Subsystem of Model Exported from COBRA Toolbox (emilpaulitz/PCM), a genome-scale metabolic model of an organism or community that the file does not name. It holds 6 reactions and 2 genes.

reaction | equation | compartment | EC | gene rule | PMID
L-aspartate:oxygen oxidoreductase | O2, oxygen + Aspartate + 1.56284 prot_G01566 => Hydrogen peroxide + iminoaspartate | chloroplast | 1.4.3.16 | ATKyr_1_5G22530 | -
Quinolinate synthase | glycerone phosphate + iminoaspartate + 22.8986 prot_G01389 => 2 H2O, water + Orthophosphate + H+, proton + quinolinate | chloroplast | 2.5.1.72 | ATKyr_1_5G49310 | -
deamido-NAD+:L-glutamine amido-ligase (AMP-forming) | H2O, water + Adenosine 5-triphosphate + Glutamine + Deamino-NAD+ + 0.446876 prot_standard => Adenosine 5-monophosphate + Diphosphate, Pyrophosphate + Glutamate + H+, proton + NAD+ | chloroplast | 6.3.5.1 | - | -
quinolinic acid phosphoribosyltransferase | 2 H+, proton + quinolinate + 5-Phosphoribosyl 1-pyrophosphate + 0.446876 prot_standard => Diphosphate, Pyrophosphate + CO2, carbon dioxide + Nicotinic acid ribonucleotide | chloroplast | 2.4.2.19 | - | -
ATP:nicotinamide-nucleotide adenylyltransferase | Adenosine 5-triphosphate + H+, proton + Nicotinic acid ribonucleotide + 0.446876 prot_standard => Diphosphate, Pyrophosphate + Deamino-NAD+ | chloroplast | 2.7.7.1, 2.7.7.18 | - | -
deamido-NAD+:ammonia ligase (AMP-forming) | Adenosine 5-triphosphate + Deamino-NAD+ + Ammonia + 0.446876 prot_standard => Adenosine 5-monophosphate + Diphosphate, Pyrophosphate + H+, proton + NAD+ | chloroplast | 6.3.1.5, 6.3.5.1 | - | -